# Cardiolipin Biosynthesis CL(18:4(6Z,9Z,12Z,15Z)/18:4(6Z,9Z,12Z,15Z)/22:5(7Z,10Z,13Z,16Z,19Z)/20:4(5Z,8Z,11Z,14Z)) (SMP0660783)

Organism: Rattus norvegicus
Category: Metabolite Pathway / Metabolic

## Description
Cardiolipin (CL) is an important component of the inner mitochondrial membrane where it constitutes about 20% of the total lipid composition. It is essential for the optimal function of numerous enzymes that are involved in mitochondrial energy metabolism (Wikipedia). Cardiolipin biosynthesis occurs mainly in the mitochondria, but there also exists an alternative synthesis route for CDP-diacylglycerol that takes place in the endoplasmic reticulum. This second route may supplement this pathway. All membrane-localized enzymes are coloured dark green in the image. First, dihydroxyacetone phosphate (or glycerone phosphate) from glycolysis is used by the cytosolic enzyme glycerol-3-phosphate dehydrogenase [NAD(+)] to synthesize sn-glycerol 3-phosphate. Second, the mitochondrial outer membrane enzyme glycerol-3-phosphate acyltransferase esterifies an acyl-group to the sn-1 position of sn-glycerol 3-phosphate to form 1-acyl-sn-glycerol 3-phosphate (lysophosphatidic acid or LPA). Third, the enzyme 1-acyl-sn-glycerol-3-phosphate acyltransferase converts LPA into phosphatidic acid (PA or 1,2-diacyl-sn-glycerol 3-phosphate) by esterifying an acyl-group to the sn-2 position of the glycerol backbone. PA is then transferred to the inner mitochondrial membrane to continue cardiolipin synthesis. Fourth, magnesium-dependent phosphatidate cytidylyltransferase catalyzes the conversion of PA into CDP-diacylglycerol. Fifth, CDP-diacylglycerol--glycerol-3-phosphate 3-phosphatidyltransferase synthesizes phosphatidylglycerophosphate (PGP). Sixth, phosphatidylglycerophosphatase and protein-tyrosine phosphatase dephosphorylates PGP to form phosphatidylglycerol (PG). Last, cardiolipin synthase catalyzes the synthesis of cardiolipin by transferring a phosphatidyl group from a second CDP-diacylglycerol to PG. It requires a divalent metal cation cofactor.

## References
PMID 15057822, PMID 22673903, PMID 15489334, PMID 15632090